Pyruvate metabolism in Neorickettsia risticii (strain Illinois)
Subsystem of Path2Models BMID000000141670, a genome-scale metabolic model of Neorickettsia risticii (strain Illinois). It holds 14 reactions and 18 genes.
The model assigns no subsystems; reactions are grouped by the KEGG pathway of their KEGG reaction, so a group may be only a fragment of its pathway. Arrows are two-way because the pipeline did not curate directions.

reaction | equation | compartment | EC | gene rule | PMID
MNXR35686_i: Succinate:ubiquinone oxidoreductase | succinate(2-) + Ubiquinone ⇌ Ubiquinol + fumarate(2-) | intracellular | 1.3.5.1 | NRI_0045 or NRI_0046 or NRI_0359 or NRI_0360 or NRI_0511 | -
MNXR2338_i: (S)-malate hydro-lyase (fumarate-forming) | H2O + fumarate(2-) ⇌ (S)-malate | intracellular | 4.2.1.2 | NRI_0054 | -
MNXR3464_i: (S)-malate:NAD+ oxidoreductase | H(+) + NADH(2-) + oxaloacetate ⇌ NAD(+) + (S)-malate | intracellular | 1.1.1.299, 1.1.1.37, 1.1.1.38 | NRI_0913 | -
MNXR3471_i: (S)-Malate:NADP+ oxidoreductase(oxaloacetate-decarboxylating) | CO(2) + pyruvate + NADPH ⇌ NADP(+) + (S)-malate | intracellular | 1.1.1.38, 1.1.1.39, 1.1.1.40, 4.1.1.3 | NRI_0399 or NRI_0400 | -
MNXR3470_i: (S)-malate:NAD+ oxidoreductase (decarboxylating) | NAD(+) + (S)-malate ⇌ NADH(2-) + CO(2) + pyruvate | intracellular | 1.1.1.38, 1.1.1.39, 1.1.1.40, 4.1.1.3 | NRI_0399 or NRI_0400 | -
MNXR59103_i: pyruvate:thiamin diphosphate acetaldehydetransferase (decarboxylating) | H(+) + H(+) + pyruvate + Thiamine diphosphate ⇌ CO(2) + 2-Hydroxyethyl-ThPP | intracellular | 1.2.4.1, 2.2.1.6, 4.1.1.1 | NRI_0720 or NRI_0768 or NRI_0438 or NRI_0648 or NRI_0910 | -
MNXR59470_i: R03270 | H(+) + [Dihydrolipoyllysine-residue acetyltransferase] S-acetyldihydrolipoyllysine + Thiamine diphosphate ⇌ 2-Hydroxyethyl-ThPP + Enzyme N6-(lipoyl)lysine | intracellular | 1.2.4.1 | NRI_0720 or NRI_0768 or NRI_0438 or NRI_0648 or NRI_0910 | -
MNXR60456_i: enzyme N6-(dihydrolipoyl)lysine:NAD+ oxidoreductase | H(+) + NADH(2-) + Enzyme N6-(lipoyl)lysine ⇌ dihydrolipoylprotein + NAD(+) | intracellular | 1.8.1.4 | NRI_0438 or NRI_0648 or NRI_0525 or NRI_0553 or NRI_0720 or NRI_0768 or NRI_0910 | -
MNXR15075_i: acetyl-CoA:enzyme N6-(dihydrolipoyl)lysine S-acetyltransferase | dihydrolipoylprotein + acetyl-CoA(4-) ⇌ CoA + [Dihydrolipoyllysine-residue acetyltransferase] S-acetyldihydrolipoyllysine | intracellular | 2.3.1.12 | NRI_0910 or NRI_0438 or NRI_0648 or NRI_0720 or NRI_0768 | -
MNXR56605_i: pyruvate:ferredoxin 2-oxidoreductase (CoA-acetylating) | H(+) + CO(2) + reduced ferredoxin + acetyl-CoA(4-) ⇌ CoA + oxidized ferredoxin + pyruvate | intracellular | 1.2.7.-, 1.2.7.1 | NRI_0438 or NRI_0648 or NRI_0720 or NRI_0768 or NRI_0910 | -
MNXR4389_i: ATP:pyruvate,phosphate phosphotransferase | pyruvate + ATP + phosphate ⇌ H(+) + diphosphate(3-) + AMP + phosphoenolpyruvate | intracellular | 2.7.9.1 | NRI_0354 | -
MNXR4545_i: ATP:pyruvate 2-O-phosphotransferase | pyruvate + ATP ⇌ H(+) + ADP + phosphoenolpyruvate | intracellular | 2.7.1.40 | NRI_0534 | -
MNXR4175_i: Acetyl-CoA:formate C-acetyltransferase | CoA + pyruvate ⇌ acetyl-CoA(4-) + formate | intracellular | 1.97.1.4, 2.3.1.54 | NRI_0438 or NRI_0648 or NRI_0720 or NRI_0768 or NRI_0910 | -
MNXR3468_i: (S)-malate:NADP+ oxidoreductase | H(+) + oxaloacetate + NADPH ⇌ NADP(+) + (S)-malate | intracellular | 1.1.1.299, 1.1.1.82 | NRI_0913 | -